One subsystem of AGORA2 Staphylococcus warneri SG1, a genome-scale metabolic model of Staphylococcus warneri SG1, version 2.01: 13 reactions and 17 genes.

- Glycine + O2 → Hydrogen peroxide + Iminoglycine in the cytosol. Glycine oxidase (EC 1.4.3.19), encoded by 1194526.3.395.peg. MetaNetX MNXR94114.
- 1-deoxy-D-xylulose 5-phosphate + Iminoglycine + Thiocarboxy-[ThiS protein] ⇌ 2-[(2R,5Z)-2-Carboxy-4-methylthiazol-5(2H)-ylidene]ethyl phosphate + 2 Water + proton + [ThiS protein] in the cytosol. Thiazole synthase, encoded by 1194526.3.393.peg.
- Glycine + Water + O2 → glyoxylate + Hydrogen peroxide + Ammonium in the cytosol. GLYO1, encoded by g.31042.CDS.367.
- Adenylyl-[ThiS protein] + S-sulfanylcysteine-[IscS protein] + Nicotinamide adenine dinucleotide phosphate - reduced ⇌ AMP + HS-[IscS protein] + Nicotinamide adenine dinucleotide phosphate + Thiocarboxy-[ThiS protein] in the cytosol. tRNA uracil 4-sulfurtransferase, encoded by 1194526.3.1040_20.peg.
- ATP + L-cysteine + 1-deoxy-D-xylulose 5-phosphate + L-tyrosine → 4-Hydroxy-benzyl alcohol + 4-Methyl-5-(2-phosphoethyl)-thiazole + L-alanine + AMP + Carbon dioxide + Water + proton + Diphosphate in the cytosol. thiazole phosphate synthesis, encoded by 1194526.3.peg.393. MetaNetX MNXR69971.
- 2-Methyl-4-amino-5-hydroxymethylpyrimidine diphosphate + 4-Methyl-5-(2-phosphoethyl)-thiazole + proton → Diphosphate + Thiamin monophosphate in the cytosol. thiamine-phosphate diphosphorylase (EC 2.5.1.3), encoded by 1194526.3.peg.396 or 1194526.3.peg.800. MetaNetX MNXR55960.
- ATP + Thiamin monophosphate → ADP + Thiamine diphosphate in the cytosol. thiamine-phosphate kinase (EC 2.7.4.16), encoded by g.31042.CDS.2213.
- 2-Methyl-4-amino-5-hydroxymethylpyrimidine diphosphate + 4-Methyl-5-[2-(phosphonooxy)ethyl]-1,3-thiazole-2-carboxylate + 2 proton ⇌ Carbon dioxide + Diphosphate + Thiamin monophosphate in the cytosol. Thiamine-phosphate diphosphorylase, encoded by 1194526.3.396_5.peg or 1194526.3.800_5.peg.
- ATP + Thiamin → AMP + proton + Thiamine diphosphate in the cytosol. Thiamin Pyrophosphokinase (Ec 2.7.6.2), encoded by g.31042.CDS.1765. KEGG R00619; MetaNetX MNXR104886.
- Water + Thiamin → 4-Amino-5-hydroxymethyl-2-methylpyrimidine + 4-Methyl-5-(2-hydroxyethyl)-thiazole + proton in the cytosol. thiaminase (EC 3.5.99.2), encoded by g.31042.CDS.629 or g.31042.CDS.2096. MetaNetX MNXR5106.
- 4-Amino-5-hydroxymethyl-2-methylpyrimidine + ATP → 4-Amino-2-methyl-5-phosphomethylpyrimidine + ADP + proton in the cytosol. hydroxymethylpyrimidine kinase (ATP) (EC 2.7.1.49), encoded by 1194526.3.peg.2078 or 1194526.3.peg.798. MetaNetX MNXR2985.
- 4-Amino-2-methyl-5-phosphomethylpyrimidine + ATP → 2-Methyl-4-amino-5-hydroxymethylpyrimidine diphosphate + ADP in the cytosol. phosphomethylpyrimidine kinase (EC 2.7.4.7), encoded by 1194526.3.798_18.peg. MetaNetX MNXR69768.
- 4-Methyl-5-(2-hydroxyethyl)-thiazole + ATP → 4-Methyl-5-(2-phosphoethyl)-thiazole + ADP + proton in the cytosol. hydroxyethylthiazole kinase (EC 2.7.1.50), encoded by g.31042.CDS.687. MetaNetX MNXR2946.

Genes: 1194526.3.393.peg, 1194526.3.395.peg, g.31042.CDS.367, g.31042.CDS.687, 1194526.3.peg.2078, 1194526.3.peg.798, 1194526.3.798_18.peg, 1194526.3.1040_20.peg, 1194526.3.peg.393, g.31042.CDS.1765, g.31042.CDS.629, g.31042.CDS.2096, g.31042.CDS.2213, 1194526.3.peg.396, 1194526.3.peg.800, 1194526.3.396_5.peg, 1194526.3.800_5.peg

Subsystem: Thiamine metabolism